Gut microbiome atlas model msp_0140: Fatty acid elongation
Organism: Klebsiella oxytoca (metagenomic species pangenome msp_0140)
7 reactions.
The model file names no subsystems; reactions are grouped by the subsystem or pathway that their identifiers have in BiGG, VMH, KEGG or MetaCyc, so a group may be only a fragment of its pathway.

1. Acetyl-CoA:acetyl-CoA C-acetyltransferase (rxn00874), EC 2.3.1.9, 2.3.1.16
   CoA + 3-Oxohexanoyl-CoA => Acetyl-CoA + Butyryl-CoA  (cytosol)

2. Octanoyl-CoA:acetyl-CoA C-acyltransferase (rxn02680), EC 2.3.1.16
   CoA + 3-Oxodecanoyl-CoA => Acetyl-CoA + Octanoyl-CoA  (cytosol)

3. myristoyl-CoA:acetylCoA C-myristoyltransferase (rxn02804), EC 2.3.1.16, 2.3.1.155
   CoA + 3-Oxopalmitoyl-CoA => Acetyl-CoA + Myristoyl-CoA  (cytosol)

4. Decanoyl-CoA:acetyl-CoA C-acyltransferase (rxn03243), EC 2.3.1.16
   CoA + 3-Oxododecanoyl-CoA => Acetyl-CoA + Decanoyl-CoA  (cytosol)

5. Hexanoyl-CoA:acetyl-CoA C-acyltransferase (rxn03248), EC 2.3.1.16
   CoA + 3-Oxooctanoyl-CoA => Acetyl-CoA + Hexanoyl-CoA  (cytosol)

6. Acyl-CoA:acetyl-CoA C-acyltransferase (rxn05831), EC 2.3.1.16
   CoA + 3-Oxoacyl-CoA => Acetyl-CoA + Acyl-CoA  (cytosol)

7. Lauroyl-CoA:acetyl-CoA C-acyltransferase (rxn06510), EC 2.3.1.16
   CoA + 3-Oxotetradecanoyl-CoA => Acetyl-CoA + Lauroyl-CoA  (cytosol)